One subsystem of 91891.57 (emmamglass/PATHGENN), a genome-scale metabolic model of Legionella pneumophila subsp. pneumophila: 6 reactions and 7 genes.
The model file names no subsystems; reactions are grouped by the subsystem or pathway that their identifiers have in BiGG, VMH, KEGG or MetaCyc, so a group may be only a fragment of its pathway.
The model names genes by KEGG entries, such as srub:C2R22_03425. These are probably homologs, not this organism's own genes.

- 2-Chloro-5-methyl-cis-dienelactone + H2O ⇌ 2-Chloro-5-methylmaleylacetate + H+ in the cytosol. Dienelactone Hydrolase (EC 3.1.1.45), encoded by srub:C2R22_03425 or aba:Acid345_2787 or lpp:lpp1605 or eame:GXP68_19990 or xba:C7S18_18470.
- 3-Chloro-2-methylmaleylacetate + H+ → 3-Chloro-2-methyldienelactone + H2O in the cytosol. Dienelactone Hydrolase (EC 3.1.1.45), encoded by srub:C2R22_03425 or aba:Acid345_2787 or lpp:lpp1605 or eame:GXP68_19990 or xba:C7S18_18470.
- Toluol + NADPH + O2 + H+ → o-Cresol + H2O + NADP in the cytosol. Toluene,NADPH:oxogen oxidoreductase (2-hydroxylating) (EC 1.14.13.7), encoded by msq:BKP64_13875.
- NADPH + O2 + H+ + o-Cresol → H2O + NADP + 3-Methylcatechol in the cytosol. o-Cresol,NADPH:oxogen oxidoreductase (2-hydroxylating) (EC 1.14.13.7), encoded by msq:BKP64_13875.
- 4-Methylmuconolactone → H+ + 3-Methyl-cis,cis-muconate in the cytosol. 4-Methylmuconolactone lyase (decyclizing) (EC 5.5.1.1, 5.5.1.7), encoded by cuh:BJN34_37385.
- 3-Methyl-cis,cis-muconate + H+ ⇌ 3-Methylmuconolactone in the cytosol. muconate cycloisomerase (EC 5.5.1.1), encoded by cuh:BJN34_37385.

Genes: srub:C2R22_03425, aba:Acid345_2787, lpp:lpp1605, eame:GXP68_19990, xba:C7S18_18470, msq:BKP64_13875, cuh:BJN34_37385

Subsystem: Toluene degradation